Pathway: Pyrimidine metabolism - Pseudomonas aeruginosa MTB-1
KEGG pathway paem00240
Organism: Pseudomonas aeruginosa MTB-1 (Prokaryotes > Bacteria > other Gammaproteobacteria > Pseudomonas)
Derived from the reference map by orthology, which does not show that the pathway is active here.
Class: Metabolism > Nucleotide metabolism

Pyrimidine degradation, uracil => beta-alanine, thymine => 3-aminoisobutanoate (module M00046, complete in this genome):
1. Uracil <=> 5,6-Dihydrouracil. 5,6-Dihydrouracil + NAD+ <=> Uracil + NADH + H+ (R00977, EC 1.3.1.1). Catalysed by dihydropyrimidine dehydrogenase (NAD+) subunit PreT: U769_02265; dihydropyrimidine dehydrogenase (NAD+) subunit PreA: U769_02260.
2. 5,6-Dihydrouracil <=> 3-Ureidopropionate. 5,6-Dihydrouracil + H2O <=> 3-Ureidopropionate (R02269, EC 3.5.2.2). Catalysed by dihydropyrimidinase: U769_02270.
3. 3-Ureidopropionate => beta-Alanine. 3-Ureidopropionate + H2O <=> beta-Alanine + CO2 + Ammonia (R00905, EC 3.5.1.6). Catalysed by beta-ureidopropionase / N-carbamoyl-L-amino-acid hydrolase: U769_02280.
4. New starting compound: Thymine <=> (R)-5,6-Dihydrothymine. (R)-5,6-Dihydrothymine + NAD+ <=> Thymine + NADH + H+ (R11026, EC 1.3.1.1). Catalysed by dihydropyrimidine dehydrogenase (NAD+) subunit PreT: U769_02265; dihydropyrimidine dehydrogenase (NAD+) subunit PreA: U769_02260.
5. (R)-5,6-Dihydrothymine <=> (R)-3-Ureidoisobutyrate. (R)-5,6-Dihydrothymine + H2O <=> (R)-3-Ureidoisobutyrate (R03055, EC 3.5.2.2). Catalysed by dihydropyrimidinase: U769_02270.
6. (R)-3-Ureidoisobutyrate => (R)-3-Amino-2-methylpropanoate. (R)-3-Ureidoisobutyrate + H2O <=> (R)-3-Amino-2-methylpropanoate + CO2 + Ammonia (R04666, EC 3.5.1.6). Catalysed by beta-ureidopropionase / N-carbamoyl-L-amino-acid hydrolase: U769_02280.

Pyrimidine deoxyribonucleotide biosynthesis, UDP => dTTP (module M00938, complete in this genome):
1. UDP => dUDP. dUDP + Thioredoxin disulfide + H2O <=> Thioredoxin + UDP (R02018, EC 1.17.4.1). Catalysed by ribonucleoside-diphosphate reductase alpha chain: U769_19990, U769_30180; ribonucleoside-diphosphate reductase beta chain: U769_19995.
2. dUDP <=> dUTP. ATP + dUDP <=> ADP + dUTP (R02331, EC 2.7.4.6). Catalysed by nucleoside-diphosphate kinase: U769_05835.
3. dUTP => dUMP. dUTP + H2O <=> dUMP + Diphosphate (R02100, EC 3.6.1.23). Catalysed by dUTP diphosphatase: U769_29260.
4. dUMP => dTMP. dUMP + 5,10-Methylenetetrahydrofolate <=> Dihydrofolate + dTMP (R02101, EC 2.1.1.45). Catalysed by thymidylate synthase: U769_01760.
5. dTMP => dTDP. ATP + dTMP <=> ADP + dTDP (R02094, EC 2.7.4.9). Catalysed by dTMP kinase: tmk (U769_10125).
6. dTDP <=> dTTP. ATP + dTDP <=> ADP + dTTP (R02093, EC 2.7.4.6). Catalysed by nucleoside-diphosphate kinase: U769_05835.

Pyrimidine ribonucleotide biosynthesis, UMP => UDP/UTP,CDP/CTP (module M00052, complete in this genome):
1. UMP <=> UDP. ATP + UMP <=> ADP + UDP (R00158, EC 2.7.4.22). Catalysed by uridylate kinase: U769_06620.
2. UDP <=> UTP. ATP + UDP <=> ADP + UTP (R00156, EC 2.7.4.6). Catalysed by nucleoside-diphosphate kinase: U769_05835.
3. UTP => CTP. ATP + UTP + Ammonia <=> ADP + Orthophosphate + CTP (R00571, EC 6.3.4.2). Catalysed by CTP synthase: pyrG (U769_06705). Alternatively: ATP + UTP + L-Glutamine + H2O <=> ADP + Orthophosphate + CTP + L-Glutamate (R00573, EC 6.3.4.2). Catalysed by CTP synthase: pyrG.
4. CTP <=> CDP. ATP + CDP <=> ADP + CTP (R00570, EC 2.7.4.6). Catalysed by nucleoside-diphosphate kinase: U769_05835.

Deoxyribonucleotide biosynthesis, ADP/GDP/CDP/UDP => dATP/dGTP/dCTP/dUTP (module M00053, complete in this genome):
1. ADP => dADP. dADP + Thioredoxin disulfide + H2O <=> Thioredoxin + ADP (R02017, EC 1.17.4.1). Catalysed by ribonucleoside-diphosphate reductase alpha chain: U769_19990, U769_30180; ribonucleoside-diphosphate reductase beta chain: U769_19995.
2. dADP => dATP. ATP + dADP <=> ADP + dATP (R01137, EC 2.7.4.6). Catalysed by nucleoside-diphosphate kinase: U769_05835.
3. New starting compound: GDP => dGDP. dGDP + Thioredoxin disulfide + H2O <=> GDP + Thioredoxin (R02019, EC 1.17.4.1). Catalysed by ribonucleoside-diphosphate reductase alpha chain: U769_19990, U769_30180; ribonucleoside-diphosphate reductase beta chain: U769_19995.
4. dGDP => dGTP. ATP + dGDP <=> ADP + dGTP (R01857, EC 2.7.4.6). Catalysed by nucleoside-diphosphate kinase: U769_05835.
5. New starting compound: CDP => dCDP. dCDP + Thioredoxin disulfide + H2O <=> Thioredoxin + CDP (R02024, EC 1.17.4.1). Catalysed by ribonucleoside-diphosphate reductase alpha chain: U769_19990, U769_30180; ribonucleoside-diphosphate reductase beta chain: U769_19995.
6. dCDP <=> dCTP. ATP + dCDP <=> ADP + dCTP (R02326, EC 2.7.4.6). Catalysed by nucleoside-diphosphate kinase: U769_05835.
7. New starting compound: UDP => dUDP. Reaction R02018 (U769_19990, U769_30180, U769_19995), as in step 1 of module M00938.
8. dUDP <=> dUTP. Reaction R02331 (U769_05835), as in step 2 of module M00938.

De novo pyrimidine biosynthesis, glutamine (+ PRPP) => UMP (module M00051, partly present):
1. L-Glutamine => Carbamoyl phosphate. 2 ATP + L-Glutamine + HCO3- + H2O <=> 2 ADP + Orthophosphate + L-Glutamate + Carbamoyl phosphate (R00575, EC 6.3.5.5). Catalysed by carbamoyl-phosphate synthase large subunit: carB (U769_26120); carbamoyl-phosphate synthase small subunit: U769_26130.
2. Carbamoyl phosphate => N-Carbamoyl-L-aspartate. Carbamoyl phosphate + L-Aspartate <=> Orthophosphate + N-Carbamoyl-L-aspartate (R01397, EC 2.1.3.2). Catalysed by aspartate carbamoyltransferase catalytic subunit: pyrB (U769_02075).
3. N-Carbamoyl-L-aspartate <=> (S)-Dihydroorotate. (S)-Dihydroorotate + H2O <=> N-Carbamoyl-L-aspartate (R01993, EC 3.5.2.3). Catalysed by dihydroorotase: U769_02070, U769_07260, U769_30400.
4. (S)-Dihydroorotate <=> Orotate. (S)-Dihydroorotate + Quinone <=> Orotate + Hydroquinone (R01868, EC 1.3.5.2). Catalysed by dihydroorotate dehydrogenase: U769_09675.
5. Orotate + 5-Phospho-alpha-D-ribose 1-diphosphate <=> Orotidine 5'-phosphate. Orotidine 5'-phosphate + Diphosphate <=> Orotate + 5-Phospho-alpha-D-ribose 1-diphosphate (R01870, EC 2.4.2.10). Catalysed by orotate phosphoribosyltransferase: pyrE (U769_29310).
6. Orotidine 5'-phosphate => UMP. Orotidine 5'-phosphate <=> UMP + CO2 (R00965, EC 4.1.1.23). Catalysed by orotidine-5'-phosphate decarboxylase: U769_10570.

Further reactions:
- Uracil => UMP. UMP + Diphosphate <=> Uracil + 5-Phospho-alpha-D-ribose 1-diphosphate (R00966, EC 2.4.2.9). Catalysed by uracil phosphoribosyltransferase: upp (U769_25440); pyrimidine operon attenuation protein / uracil phosphoribosyltransferase: U769_02080.
- UMP => Uridine. UMP + H2O <=> Uridine + Orthophosphate (R00963, EC 3.1.3.5). Catalysed by 5'/3'-nucleotidase: U769_06765.
- UMP => Uracil. UMP + H2O <=> Uracil + D-Ribose 5-phosphate (R12955, EC 3.2.2.10). Catalysed by pyrimidine/purine-5'-nucleotide nucleosidase: U769_04270.
- Uridine <=> Uracil. Uridine + Orthophosphate <=> Uracil + alpha-D-Ribose 1-phosphate (R01876, EC 2.4.2.2). Catalysed by purine/pyrimidine-nucleoside phosphorylase: U769_17875.
- dUMP => dUDP. ATP + dUMP <=> ADP + dUDP (R02098, EC 2.7.4.9). Catalysed by dTMP kinase: tmk.
- dUMP => Deoxyuridine. dUMP + H2O <=> Deoxyuridine + Orthophosphate (R02102, EC 3.1.3.5). Catalysed by 5'/3'-nucleotidase: U769_06765.
- dTMP => Thymidine. dTMP + H2O <=> Thymidine + Orthophosphate (R01569, EC 3.1.3.5). Catalysed by 5'/3'-nucleotidase: U769_06765.
- dTMP => Thymine. dTMP + H2O <=> Thymine + 2-Deoxy-D-ribose 1-phosphate (R12956, EC 3.2.2.10). Catalysed by pyrimidine/purine-5'-nucleotide nucleosidase: U769_04270.
- Thymidine <=> Thymine + 2-Deoxy-D-ribose 1-phosphate. Thymidine + Orthophosphate <=> Thymine + 2-Deoxy-D-ribose 1-phosphate (R01570, EC 2.4.2.2). Catalysed by purine/pyrimidine-nucleoside phosphorylase: U769_17875.
- dTTP => dTMP. dTTP + H2O <=> dTMP + Diphosphate (R11323, EC 3.6.1.9, 3.6.1.-). Catalysed by nucleoside triphosphate diphosphatase: U769_21115; nucleoside triphosphate pyrophosphatase: U769_24080.
- UTP => UMP. UTP + H2O <=> UMP + Diphosphate (R00662, EC 3.6.1.9, 3.6.1.-). Catalysed by nucleoside triphosphate diphosphatase: U769_21115; nucleoside triphosphate pyrophosphatase: U769_24080; UTP pyrophosphatase: U769_02860.
- UTP => dUTP. UTP + Formate <=> dUTP + CO2 + H2O (R11635, EC 1.1.98.6). Catalysed by ribonucleoside-triphosphate reductase (formate): U769_16045.
- CTP => CMP. CTP + H2O <=> CMP + Diphosphate (R00515, EC 3.6.1.9, 3.6.1.-). Catalysed by nucleoside triphosphate diphosphatase: U769_21115; nucleoside triphosphate pyrophosphatase: U769_24080.
- CMP => Cytosine. CMP + H2O <=> Cytosine + D-Ribose 5-phosphate (R00510, EC 3.2.2.10). Catalysed by pyrimidine/purine-5'-nucleotide nucleosidase: U769_04270.
- Cytosine => Uracil. Cytosine + H2O <=> Uracil + Ammonia (R00974, EC 3.5.4.1). Catalysed by cytosine/creatinine deaminase: U769_02250.
- Cytosine <=> Cytidine. Cytidine + Orthophosphate <=> Cytosine + alpha-D-Ribose 1-phosphate (R02296, EC 2.4.2.2). Catalysed by purine/pyrimidine-nucleoside phosphorylase: U769_17875.
- CMP => Cytidine. CMP + H2O <=> Cytidine + Orthophosphate (R00511, EC 3.1.3.5). Catalysed by 5'/3'-nucleotidase: U769_06765.
- CMP <=> CDP. ATP + CMP <=> ADP + CDP (R00512, EC 2.7.4.25). Catalysed by CMP/dCMP kinase: U769_09100.
- dCMP => Deoxycytidine. dCMP + H2O <=> Deoxycytidine + Orthophosphate (R01664, EC 3.1.3.5). Catalysed by 5'/3'-nucleotidase: U769_06765.
- dCMP <=> dCDP. ATP + dCMP <=> ADP + dCDP (R01665, EC 2.7.4.25). Catalysed by CMP/dCMP kinase: U769_09100.
- 2'-Deoxy-5-hydroxymethylcytidine-5'-diphosphate => 2'-Deoxy-5-hydroxymethylcytidine-5'-triphosphate. 2'-Deoxy-5-hydroxymethylcytidine-5'-diphosphate + ATP <=> 2'-Deoxy-5-hydroxymethylcytidine-5'-triphosphate + ADP (R00139, EC 2.7.4.6). Catalysed by nucleoside-diphosphate kinase: U769_05835.
- dCTP => dUTP. dCTP + H2O <=> dUTP + Ammonia (R02325, EC 3.5.4.13). Catalysed by dCTP deaminase: U769_07390.
- CTP => dCTP. CTP + Formate <=> dCTP + CO2 + H2O (R11636, EC 1.1.98.6). Catalysed by ribonucleoside-triphosphate reductase (formate): U769_16045.
- 5-Methylcytosine => Thymine. 5-Methylcytosine + H2O <=> Thymine + Ammonia (R01411, EC 3.5.4.1). Catalysed by cytosine/creatinine deaminase: U769_02250.
- 3'-UMP => Uridine. 3'-UMP + H2O <=> Uridine + Orthophosphate (R01877, EC 3.1.3.6). Catalysed by 5'/3'-nucleotidase: U769_06765.
- 3'-CMP => Cytidine. 3'-CMP + H2O <=> Cytidine + Orthophosphate (R02370, EC 3.1.3.6). Catalysed by 5'/3'-nucleotidase: U769_06765.

Modules complete in this genome:
- Pyrimidine degradation, uracil => beta-alanine, thymine => 3-aminoisobutanoate (M00046)
- Pyrimidine ribonucleotide biosynthesis, UMP => UDP/UTP,CDP/CTP (M00052)
- Deoxyribonucleotide biosynthesis, ADP/GDP/CDP/UDP => dATP/dGTP/dCTP/dUTP (M00053)
- Pyrimidine deoxyribonucleotide biosynthesis, UDP => dTTP (M00938)
